AGORA2 Streptococcus pneumoniae G54: Arginine and proline metabolism
Organism: Streptococcus pneumoniae G54
22 reactions and 16 genes.

reaction | equation | compartment | EC | gene rule | PMID
1P4H2CBXLAH: 1-Pyrroline-4-hydroxy-2-carboxylate aminohydrolase (decyclizing) | 1-Pyrroline-4-hydroxy-2-carboxylate + Water + proton <=> 2,5-Dioxopentanoate + Ammonium | cytosol | 3.5.4.22 | g.1878.peg.711 | -
ADMDC: Adenosylmethionine Decarboxylase | S-Adenosyl-L-methionine + proton => S-Adenosylmethioninamine + Carbon dioxide | cytosol | 4.1.1.50 | - | -
ARGDA: Arginine deiminase | L-arginine + Water => L-citrulline + Ammonium | cytosol | 3.5.3.6 | g.1878.peg.1716 or g.1878.peg.1716 | -
ARGDC: arginine decarboxylase | L-arginine + proton => agmatinium(2+) + Carbon dioxide | cytosol | 4.1.1.19 | g.1878.peg.2166 | -
AGMD: Agmantine deiminase | agmatinium(2+) + Water => N-Carbamoylputrescine + Ammonium | cytosol | 3.5.3.12 | g.1878.peg.2037 | -
NCPTRCA: N-Carbamoylputrescine amidase | Water + 2 proton + N-Carbamoylputrescine => Carbon dioxide + Ammonium + Putrescine | cytosol | 3.5.1.53 | - | -
CBMKr: Carbamate kinase | ATP + Carbon dioxide + Ammonium <=> ADP + Carbamoyl phosphate + 2 proton | cytosol | 2.7.2.2 | g.1878.peg.1551 | -
ACOCT: N-acetylornithine carbamoyltransferase | N(2)-acetyl-L-ornithine + Carbamoyl phosphate => N-Acetyl-L-citrulline + hydrogenphosphate | cytosol | 2.1.3.9 | 512566.5.peg.2139 | -
EHGLAT: L-Erythro-4-Hydroxyglutamate:2-Oxoglutarate Aminotransferase | 2-Oxoglutarate + erythro-4-hydroxy-L-glutamate(1-) => 4-hydroxy-2-oxoglutarate(2-) + L-glutamate | cytosol | 2.6.1.1 | g.1878.peg.494 | -
DDPGA: 2-dehydro-3-deoxy-phosphogluconate aldolase | 4-hydroxy-2-oxoglutarate(2-) <=> glyoxylate + Pyruvate | cytosol | 4.1.2.14 | (g.1878.peg.1387 and g.1878.peg.1387) or g.1878.peg.1387 | -
GLU5K: glutamate 5-kinase | ATP + L-glutamate => ADP + L-Glutamate 5-phosphate | cytosol | 2.7.2.11 | 512566.5.912.peg or 512566.5.913.peg | -
G5SDr: Glutamate-5-semialdehyde dehydrogenase, reversible | L-Glutamate 5-phosphate + proton + Nicotinamide adenine dinucleotide phosphate - reduced <=> L-Glutamate 5-semialdehyde + Nicotinamide adenine dinucleotide phosphate + hydrogenphosphate | cytosol | 1.2.1.41 | 512566.5.914.peg | -
GGGABADr: gamma-glutamyl-gamma aminobutyric acid dehydrogenase | gamma-glutamyl-gamma-butyraldehyde + Water + Nicotinamide adenine dinucleotide phosphate <=> gamma-glutamyl-gamma aminobutyric acid + 2 proton + Nicotinamide adenine dinucleotide phosphate - reduced | cytosol | 1.2.1.- | g.1878.peg.2026 | -
GGGABARr: Gamma-glutamyl-gamma aminobutyric acid dehydrogenase, NAD | gamma-glutamyl-gamma-butyraldehyde + Water + Nicotinamide adenine dinucleotide <=> gamma-glutamyl-gamma aminobutyric acid + 2 proton + Nicotinamide adenine dinucleotide - reduced | cytosol | 1.2.1.- | g.1878.peg.2026 | -
MTAN: methylthioadenosine nucleosidase | 5-Methylthioadenosine + Water => 5-Methylthio-D-ribose + Adenine | cytosol | 3.2.2.16 | g.1878.peg.2162 and g.1878.peg.2162 | -
ORNTA: ornithine transaminase | 2-Oxoglutarate + Ornithine => L-Glutamate 5-semialdehyde + L-glutamate | cytosol | 2.6.1.13 | - | -
P5CRyr: L-ProlineNADP+ 5-oxidoreductase | Nicotinamide adenine dinucleotide phosphate + L-proline <=> 1-Pyrroline-5-carboxylate + 2 proton + Nicotinamide adenine dinucleotide phosphate - reduced | cytosol | 1.5.1.2 | 512566.5.peg.915 | -
PRO1x: L-ProlineNAD+ 5-Oxidoreductase | Nicotinamide adenine dinucleotide + L-proline => 1-Pyrroline-5-carboxylate + 2 proton + Nicotinamide adenine dinucleotide - reduced | cytosol | 1.5.1.2, 1.5.99.8 | g.1878.peg.2030 | -
SADH: Succinylarginine dihydrolase | 2 Water + 2 proton + N2-Succinyl-L-arginine => Carbon dioxide + 2 Ammonium + N2-Succinyl-L-ornithine | cytosol | 2.6.1.69 | g.1878.peg.1716 | -
SUCCITRDSs: N-succinyl-L-citrulline desuccinylase (spontaneous) | Water + N-succinyl-L-citrulline => L-citrulline + proton + Succinate | cytosol | - | - | -
HYPSUCORNS: putative succinylornthine synthesis (hypothetical reaction) | Ornithine + Succinate => Water + N2-Succinyl-L-ornithine | cytosol | - | - | -
UREA: urease | Water + 2 proton + Urea => Carbon dioxide + 2 Ammonium | cytosol | 3.5.1.5 | g.1878.peg.2000 | -

Genes: g.1878.peg.711, 512566.5.peg.2139, g.1878.peg.2037, g.1878.peg.1716, g.1878.peg.2166, g.1878.peg.1551, g.1878.peg.1387, g.1878.peg.494, 512566.5.914.peg, g.1878.peg.2026, 512566.5.912.peg, 512566.5.913.peg, g.1878.peg.2162, 512566.5.peg.915, g.1878.peg.2030, g.1878.peg.2000